Naphthalene degradation in Staphylococcus aureus M0529
Subsystem of AGORA2 Staphylococcus aureus M0529, a genome-scale metabolic model of Staphylococcus aureus M0529, version 2.01. It holds 3 reactions and 1 gene.

reaction | equation | compartment | EC | gene rule | PMID
HSNOOX: salicylate,NADH:oxygen oxidoreductase | 4-Hydroxymethylsalicylate + 2 H+ + NADH + O2 => 4-Hydroxymethylcatechol + CO2 + H2O + NAD+ | cytosol | 1.14.13.1 | U5E_RS05680 | -
MCREAOOX: salicylate,NADH:oxygen oxidoreductase | 2 H+ + m-Cresotic acid + NADH + O2 => 4-Methylcatechol + CO2 + H2O + NAD+ | cytosol | 1.14.13.1 | U5E_RS05680 | -
SNOOX: salicylate,NADH:oxygen oxidoreductase | 3-Methylsalicylate + 2 H+ + NADH + O2 => 3-Methylcatechol + CO2 + H2O + NAD+ | cytosol | 1.14.13.1 | U5E_RS05680 | -